One subsystem of 1496.5909.PATRIC.KEGGprot.bhi (csbl/cdifficile_diet_interactions), a genome-scale metabolic model of an organism or community that the file does not name: 16 reactions and 33 genes.
The model file names no subsystems; reactions are grouped by the subsystem or pathway that their identifiers have in BiGG, VMH, KEGG or MetaCyc, so a group may be only a fragment of its pathway.
The model names genes by KEGG entries, such as cdc:CD196_0315. These are probably homologs, not this organism's own genes.

1. Ribokinase, EC 2.7.1.15
   D-Ribose + ATP <-> ribose-5-phosphate + ADP + H+  (cytosol)
   Genes: cdc:CD196_0315 or mbj:KQ51_01759 or pvl:AOB99_08105

2. 5-phosphoribose isomerase, EC 5.3.1.6
   ribose-5-phosphate <-> D-Ribulose5-phosphate  (cytosol)
   Genes: cdf:CD630_23200 or hor:Hore_17930 or cdf:CD630_34800

3. Erythrose-4-Phosphate Epimerase, EC 5.1.3.1
   D-Ribulose5-phosphate <-> D-Xylulose5-phosphate  (cytosol)
   Genes: cdf:CD630_23190 or cdf:CD630_25750 or ciu:G4D55_19145

4. Transketolase, EC 2.2.1.1
   D-Xylulose5-phosphate + alpha-D-Ribose 5-phosphate <-> Glyceraldehyde3-phosphate + Sedoheptulose7-phosphate  (cytosol)
   Genes: rfa:A3L23_04943 or apv:Apar_0129 or cdf:CD630_34590 or cdf:CD630_23220 or cdf:CD630_23210 or cdf:CD630_34600

5. Transaldolase, EC 2.2.1.2
   Sedoheptulose7-phosphate + Glyceraldehyde3-phosphate <-> D-Erythrose4-phosphate + D-fructose-6-phosphate  (cytosol)
   Genes: cdc:CD196_2172 or jeh:EJN90_09355 or pbq:C3V37_00130

6. D-Fructose 6-phosphate:D-glyceraldehyde-3-phosphate glycolaldehyde transferase, EC 2.2.1.1
   D-Xylulose5-phosphate + D-Erythrose4-phosphate <-> Glyceraldehyde3-phosphate + 6-O-phosphonato-beta-D-fructofuranose  (cytosol)
   Genes: rfa:A3L23_04943 or apv:Apar_0129 or cdf:CD630_34590 or cdf:CD630_23220 or cdf:CD630_23210 or cdf:CD630_34600

7. 2-Dehydro-3-Deoxy-D-Gluconate-6-Phosphate D-Glyceraldehyde-3-Phosphate-Lyase, EC 4.1.2.-, 4.1.2.14
   2-Keto-3-deoxy-6-phosphogluconate <-> Pyruvate + Glyceraldehyde3-phosphate  (cytosol)
   Genes: cdc:CD196_3441 or str:Sterm_0677

8. 2-Deoxy-D-Ribose-5-Phosphate Acetaldehyde-Lyase (D-Glyceraldehyde-3-Phosphate-Forming), EC 4.1.2.4
   deoxyribose-5-phosphate <-> Acetaldehyde + Glyceraldehyde3-phosphate  (cytosol)
   Genes: cdf:CD630_15020

9. D-Arabino-Hex-3-Ulose-6-Phosphate Isomerase, EC 5.3.1.27
   D-arabino-6-Phospho-hex-3-ulose <-> 6-O-phosphonato-beta-D-fructofuranose  (cytosol)
   Genes: metz:METMT2_0695 or ast:Asulf_00165 or mfv:Mfer_1158

10. Phosphogluconate Dehydrogenase (Decarboxylating), EC 1.1.1.351, 1.1.1.44
   6-Phospho-D-gluconate + NADP <-> NADPH + CO2 + D-Ribulose5-phosphate  (cytosol)
   Genes: mkr:MKOR_00050

11. 5-phosphoribose pyrophosphorylase, EC 2.7.6.1
   ATP + ribose-5-phosphate <-> AMP + H+ + PRPP  (cytosol)
   Genes: cdf:CD630_35140

12. Phosphoglucomutase, EC 5.4.2.2, 5.4.2.7
   Ribose 1-phosphate <-> alpha-D-Ribose 5-phosphate  (cytosol)
   Genes: cdc:CD196_1083 or cdc:CD196_1499 or salx:SALLE_v1c03860 or cdc:CD196_2621

13. 2-Deoxy-D-ribose 1-phosphate 1,5-phosphomutase, EC 5.4.2.7
   deoxyribose-1-phosphate <-> deoxyribose-5-phosphate  (cytosol)
   Genes: cdc:CD196_1083

14. Deoxyribokinase, EC 2.7.1.15
   deoxyribose-5-phosphate + ADP + H+ <-> Thyminose + ATP  (cytosol)
   Genes: cdc:CD196_0315 or mbj:KQ51_01759 or pvl:AOB99_08105

15. ATP:2-dehydro-3-deoxy-D-gluconate 6-phosphotransferase, EC 2.7.1.45
   ATP + 2-keto-3-deoxygluconate <-> 2-Dehydro-3-deoxy-D-galactonate 6-phosphate + ADP + H+  (cytosol)
   Genes: cdc:CD196_3453

16. ATP:(R)-glycerate 2-phosphotransferase, EC 2.7.1.-, 2.7.1.165, 2.7.1.31
   ATP + Glycerate <-> ADP + H+ + 2-Phospho-D-glycerate  (cytosol)
   Genes: caer:CSV91_07250 or cdc:CD196_2876

Genes: cdc:CD196_0315, mbj:KQ51_01759, pvl:AOB99_08105, cdc:CD196_1083, cdc:CD196_1499, salx:SALLE_v1c03860, cdc:CD196_2621, cdc:CD196_2172, jeh:EJN90_09355, pbq:C3V37_00130, cdf:CD630_23200, hor:Hore_17930, cdf:CD630_34800, cdf:CD630_35140, rfa:A3L23_04943, apv:Apar_0129, cdf:CD630_34590, cdf:CD630_23220, cdf:CD630_23210, cdf:CD630_34600, cdf:CD630_23190, cdf:CD630_25750, ciu:G4D55_19145, metz:METMT2_0695, ast:Asulf_00165, mfv:Mfer_1158, cdc:CD196_3453, cdc:CD196_3441, str:Sterm_0677, caer:CSV91_07250, cdc:CD196_2876, mkr:MKOR_00050, cdf:CD630_15020

Subsystem: Pentose phosphate pathway